A KEGG organism pathway
Organism: Mycobacterium sp. MOTT36Y (Prokaryotes > Bacteria > Actinomycetota > Mycobacterium)
Derived from the reference map by orthology, which does not show that the pathway is active here.

[Genes]
- W7S_04585: ATP-dependent DNA ligase [K01971; EC 6.5.1.1]
- W7S_14835: putative DNA ligase-like protein [K01971; EC 6.5.1.1]
- W7S_04560: ku protein [K10979]

Name of this pathway: Non-homologous end-joining - Mycobacterium sp. MOTT36Y
KEGG pathway mmm03450
Class: Genetic Information Processing > Replication and repair
